# Metabolic pathways - Pieris brassicae (large cabbage white) (part 3 of 9)
KEGG pathway pbx01100
Organism: Pieris brassicae (large cabbage white) (Eukaryotes > Animals > Insects > Lepidoptera)
Genes are placed on KEGG's reference pathway by orthology. The organism may not use every step.

Guanine ribonucleotide biosynthesis, IMP => GDP,GTP (module M00050, complete in this genome)
Step 4: GDP <=> GTP. ATP + GDP <=> ADP + GTP (R00330, EC 2.7.4.6). Catalysed by nucleoside-diphosphate kinase: awd, 123712819, nmdyn-D7, 123716655.

Pyrimidine ribonucleotide biosynthesis, UMP => UDP/UTP,CDP/CTP (module M00052, complete in this genome)
Step 1: UMP <=> UDP. ATP + UMP <=> ADP + UDP (R00158, EC 2.7.4.14). Catalysed by UMP-CMP kinase: Dak1 (123716723).
Step 2: UDP <=> UTP. ATP + UDP <=> ADP + UTP (R00156, EC 2.7.4.6). Catalysed by nucleoside-diphosphate kinase: awd, 123712819, nmdyn-D7, 123716655.
Step 3: UTP <=> CTP. ATP + UTP + Ammonia <=> ADP + Orthophosphate + CTP (R00571, EC 6.3.4.2). Catalysed by CTP synthase: Ctps (123710926). Alternatively: ATP + UTP + L-Glutamine + H2O <=> ADP + Orthophosphate + CTP + L-Glutamate (R00573, EC 6.3.4.2). Catalysed by CTP synthase: Ctps.
Step 4: CTP <=> CDP. ATP + CDP <=> ADP + CTP (R00570, EC 2.7.4.6). Catalysed by nucleoside-diphosphate kinase: awd, 123712819, nmdyn-D7, 123716655.

C1-unit interconversion, eukaryotes (module M00141, complete in this genome)
Step 1: Tetrahydrofolate <=> 5,10-Methylenetetrahydrofolate. 5,10-Methylenetetrahydrofolate + Glycine + H2O <=> Tetrahydrofolate + L-Serine (R00945, EC 2.1.2.1). Catalysed by glycine hydroxymethyltransferase: Shmt (123708274).
Step 2: 5,10-Methylenetetrahydrofolate <=> 5,10-Methenyltetrahydrofolate. 5,10-Methylenetetrahydrofolate + NADP+ <=> 5,10-Methenyltetrahydrofolate + NADPH (R01220, EC 1.5.1.5). Catalysed by methylenetetrahydrofolate dehydrogenase (NADP+) / methenyltetrahydrofolate cyclohydrolase / formyltetrahydrofolate synthetase: pug (123711440). Alternatively: 5,10-Methylenetetrahydrofolate + NAD+ <=> 5,10-Methenyltetrahydrofolate + NADH (R01218, EC 1.5.1.15). Catalysed by methylenetetrahydrofolate dehydrogenase(NAD+) / 5,10-methenyltetrahydrofolate cyclohydrolase: Nmdmc (123707488).
Step 3: 5,10-Methenyltetrahydrofolate <=> 10-Formyltetrahydrofolate. 5,10-Methenyltetrahydrofolate + H2O <=> 10-Formyltetrahydrofolate + H+ (R01655, EC 3.5.4.9). Catalysed by methylenetetrahydrofolate dehydrogenase (NADP+) / methenyltetrahydrofolate cyclohydrolase / formyltetrahydrofolate synthetase: pug; methylenetetrahydrofolate dehydrogenase(NAD+) / 5,10-methenyltetrahydrofolate cyclohydrolase: Nmdmc.
Step 4: 10-Formyltetrahydrofolate <=> Tetrahydrofolate. Tetrahydrofolate + Formate + ATP <=> ADP + Orthophosphate + 10-Formyltetrahydrofolate (R00943, EC 6.3.4.3). Catalysed by methylenetetrahydrofolate dehydrogenase (NADP+) / methenyltetrahydrofolate cyclohydrolase / formyltetrahydrofolate synthetase: pug.

Tyrosine degradation, tyrosine => homogentisate (module M00044, complete in this genome)
Step 1: L-Tyrosine <=> 3-(4-Hydroxyphenyl)pyruvate. L-Tyrosine + 2-Oxoglutarate <=> 3-(4-Hydroxyphenyl)pyruvate + L-Glutamate (R00734, EC 2.6.1.1, 2.6.1.5). Catalysed by tyrosine aminotransferase: Tat (123711672); aspartate aminotransferase, cytoplasmic: Got1 (123708454); aspartate aminotransferase, mitochondrial: Got2 (123707281).
Step 2: 3-(4-Hydroxyphenyl)pyruvate <=> Homogentisate. 3-(4-Hydroxyphenyl)pyruvate + Oxygen <=> Homogentisate + CO2 (R02521, EC 1.13.11.27). Catalysed by 4-hydroxyphenylpyruvate dioxygenase: 123709565, 123709887, 123710247.
Step 3: Homogentisate <=> 4-Maleylacetoacetate. Homogentisate + Oxygen <=> 4-Maleylacetoacetate (R02519, EC 1.13.11.5). Catalysed by homogentisate 1,2-dioxygenase: hgo (123713509).
Step 4: 4-Maleylacetoacetate <=> 4-Fumarylacetoacetate (R03181, EC 5.2.1.2). Catalysed by maleylacetoacetate isomerase: GSTz2 (123707656), GSTz1 (123716439).
Step 5: 4-Fumarylacetoacetate <=> Acetoacetate + Fumarate. Acetoacetate + Fumarate <=> 4-Fumarylacetoacetate + H2O (R01364, EC 3.7.1.2). Catalysed by fumarylacetoacetase: Faa (123713868).

Coenzyme A biosynthesis, pantothenate => CoA (module M00120, complete in this genome)
Step 1: Pantothenate <=> D-4'-Phosphopantothenate. ATP + Pantothenate <=> ADP + D-4'-Phosphopantothenate (R03018, EC 2.7.1.33). Catalysed by type II pantothenate kinase: 123717629, fbl (123718112).
Step 2: D-4'-Phosphopantothenate <=> (R)-4'-Phosphopantothenoyl-L-cysteine. ATP + D-4'-Phosphopantothenate + L-Cysteine <=> AMP + Diphosphate + (R)-4'-Phosphopantothenoyl-L-cysteine (R04230, EC 6.3.2.51). Catalysed by phosphopantothenate---cysteine ligase (ATP): Ppcs (123708628).
Step 3: (R)-4'-Phosphopantothenoyl-L-cysteine <=> Pantetheine 4'-phosphate. (R)-4'-Phosphopantothenoyl-L-cysteine <=> Pantetheine 4'-phosphate + CO2 (R03269, EC 4.1.1.36). Catalysed by phosphopantothenoylcysteine decarboxylase: Ppcdc (123709720).
Step 4: Pantetheine 4'-phosphate <=> Dephospho-CoA. ATP + Pantetheine 4'-phosphate <=> Diphosphate + Dephospho-CoA (R03035, EC 2.7.7.3). Catalysed by phosphopantetheine adenylyltransferase / dephospho-CoA kinase: Ppat-Dpck (123709663).
Step 5: Dephospho-CoA <=> CoA. ATP + Dephospho-CoA <=> ADP + CoA (R00130, EC 2.7.1.24). Catalysed by phosphopantetheine adenylyltransferase / dephospho-CoA kinase: Ppat-Dpck.

Sphingosine biosynthesis (module M00099, complete in this genome)
Step 1: Palmitoyl-CoA <=> 3-Dehydrosphinganine. Palmitoyl-CoA + L-Serine <=> 3-Dehydrosphinganine + CoA + CO2 (R01281, EC 2.3.1.50). Catalysed by serine palmitoyltransferase: Spt-I (123715415), lace (123720237).
Step 2: 3-Dehydrosphinganine <=> Sphinganine. Sphinganine + NADP+ <=> 3-Dehydrosphinganine + NADPH + H+ (R02978, EC 1.1.1.102). Catalysed by 3-dehydrosphinganine reductase: Kdsr (123713561).
Step 3: Sphinganine <=> Dihydroceramide. Acyl-CoA + Sphinganine <=> CoA + Dihydroceramide (R06517, EC 2.3.1.291). Catalysed by sphingoid base N-palmitoyltransferase: 123713188, 123713837.
Step 4: Dihydroceramide <=> N-Acylsphingosine. Dihydroceramide + 2 Ferrocytochrome b5 + Oxygen + 2 H+ <=> N-Acylsphingosine + 2 Ferricytochrome b5 + 2 H2O (R06519, EC 1.14.19.17). Catalysed by sphingolipid 4-desaturase/C4-monooxygenase: ifc (123717320).
Step 5: N-Acylsphingosine <=> Sphingosine. N-Acylsphingosine + H2O <=> Fatty acid + Sphingosine (R01494, EC 3.5.1.23). Catalysed by alkaline ceramidase: bwa (123715905); neutral ceramidase: CDase (123707994), 123709027.

N-glycan precursor trimming (module M00073, complete in this genome)
Step 1: (Glc)3 (GlcNAc)2 (Man)9 (Asn)1 <=> (Glc)2 (GlcNAc)2 (Man)9 (Asn)1. H2O + G00009 <=> beta-D-Glucose + G00171 (R05979, EC 3.2.1.106). Catalysed by mannosyl-oligosaccharide glucosidase: GCS1 (123718220).
Step 2: (Glc)2 (GlcNAc)2 (Man)9 (Asn)1 <=> (Glc)1 (GlcNAc)2 (Man)9 (Asn)1. H2O + G00171 <=> D-Glucose + G00010 (R05980, EC 3.2.1.207). Catalysed by mannosyl-oligosaccharide alpha-1,3-glucosidase: GCS2alpha (123718937).
Step 3: (Glc)1 (GlcNAc)2 (Man)9 (Asn)1 <=> (GlcNAc)2 (Man)9 (Asn)1. H2O + G00010 <=> D-Glucose + G00011 (R05981, EC 3.2.1.207). Catalysed by mannosyl-oligosaccharide alpha-1,3-glucosidase: GCS2alpha.
Step 4: (GlcNAc)2 (Man)9 (Asn)1 <=> (GlcNAc)2 (Man)8 (Asn)1. H2O + G00011 <=> D-Mannose + G10694 (R06722, EC 3.2.1.209). Catalysed by endoplasmic reticulum Man9GlcNAc2 1,2-alpha-mannosidase: alpha-Man-Ib (123718588).
Step 5: (GlcNAc)2 (Man)8 (Asn)1 <=> (GlcNAc)2 (Man)5 (Asn)1. G10694 + 3 H2O <=> G00012 + 3 D-Mannose (R12479, EC 3.2.1.113). Catalysed by mannosyl-oligosaccharide alpha-1,2-mannosidase: 123706952.

Molybdenum cofactor biosynthesis, GTP => molybdenum cofactor (module M00880, complete in this genome)
Step 1: GTP <=> (8S)-3',8-Cyclo-7,8-dihydroguanosine 5'-triphosphate. GTP + S-Adenosyl-L-methionine + Reduced acceptor <=> (8S)-3',8-Cyclo-7,8-dihydroguanosine 5'-triphosphate + 5'-Deoxyadenosine + L-Methionine + Acceptor (R09394, EC 4.1.99.22). Catalysed by GTP 3',8-cyclase / cyclic pyranopterin monophosphate synthase: Mocs1 (123713655).
Step 2: (8S)-3',8-Cyclo-7,8-dihydroguanosine 5'-triphosphate <=> Precursor Z. (8S)-3',8-Cyclo-7,8-dihydroguanosine 5'-triphosphate + H2O <=> Precursor Z + Diphosphate (R11372, EC 4.6.1.17). Catalysed by GTP 3',8-cyclase / cyclic pyranopterin monophosphate synthase: Mocs1.
Step 3: Precursor Z <=> Molybdopterin. Precursor Z + 2 Thiocarboxy-[sulfur-carrier protein] <=> Molybdopterin + 2 Sulfur-carrier protein (R09395, EC 2.8.1.12). Catalysed by molybdopterin synthase catalytic subunit: Mocs2B (123720576).
Step 4: Molybdopterin <=> Adenylated molybdopterin. ATP + Molybdopterin <=> Diphosphate + Adenylated molybdopterin (R09726, EC 2.7.7.75). Catalysed by gephyrin: cin (123709464).
Step 5: Adenylated molybdopterin <=> Molybdoenzyme molybdenum cofactor. Adenylated molybdopterin + Molybdate <=> Molybdoenzyme molybdenum cofactor + AMP + H2O (R09735, EC 2.10.1.1). Catalysed by gephyrin: cin.

Guanine ribonucleotide degradation, GMP => Urate (module M00959, complete in this genome)
Step 1: GMP <=> Guanosine. GMP + H2O <=> Guanosine + Orthophosphate (R01227, EC 3.1.3.5). Catalysed by 5'-nucleotidase: 123706910, Nt5b.
Step 2: Guanosine <=> Guanine. Guanosine + Orthophosphate <=> Guanine + alpha-D-Ribose 1-phosphate (R02147, EC 2.4.2.1). Catalysed by purine-nucleoside phosphorylase: 123709442.
Step 3: Guanine <=> Xanthine. Guanine + H2O <=> Xanthine + Ammonia (R01676, EC 3.5.4.3). Catalysed by guanine deaminase: 123709427.
Step 4: Xanthine <=> Urate. Reaction R02103 (123708067, ry, 123708957, 123710387, 123711913, 123713437), as in step 7 of module M00958. Alternatively: Reaction R02107 (123708067, ry, 123708957, 123710387, 123711913, 123713437), as in step 7 of module M00958.

Methionine degradation (module M00035, complete in this genome)
Step 1: L-Methionine <=> S-Adenosyl-L-methionine. Orthophosphate + Diphosphate + S-Adenosyl-L-methionine <=> ATP + L-Methionine + H2O (R00177, EC 2.5.1.6). Catalysed by S-adenosylmethionine synthetase: Sam-S (123716311).
Step 2: S-Adenosyl-L-methionine <=> S-Adenosyl-L-homocysteine. S-Adenosyl-L-methionine + DNA cytosine <=> S-Adenosyl-L-homocysteine + 5-Methylcytosine in DNA (R04858, EC 2.1.1.37). Catalysed by DNA (cytosine-5)-methyltransferase 1: Dnmt1 (123709655), 123718998.
Step 3: S-Adenosyl-L-homocysteine <=> L-Homocysteine. S-Adenosyl-L-homocysteine + H2O <=> Adenosine + L-Homocysteine (R00192, EC 3.13.2.1). Catalysed by adenosylhomocysteinase: Ahcy (123712009), AhcyL1 (123718527).
Step 4: L-Serine + L-Homocysteine <=> L-Cystathionine. L-Serine + L-Homocysteine <=> L-Cystathionine + H2O (R01290, EC 4.2.1.22). Catalysed by cystathionine beta-synthase: 123716618, 123716619.

Adenine ribonucleotide biosynthesis, IMP => ADP,ATP (module M00049, complete in this genome)
Step 1: IMP <=> N6-(1,2-Dicarboxyethyl)-AMP. GTP + IMP + L-Aspartate <=> GDP + Orthophosphate + N6-(1,2-Dicarboxyethyl)-AMP (R01135, EC 6.3.4.4). Catalysed by adenylosuccinate synthase: Adss (123720462).
Step 2: N6-(1,2-Dicarboxyethyl)-AMP <=> AMP. N6-(1,2-Dicarboxyethyl)-AMP <=> Fumarate + AMP (R01083, EC 4.3.2.2). Catalysed by adenylosuccinate lyase: Adsl.
Step 3: AMP => ADP. ATP + AMP <=> 2 ADP (R00127, EC 2.7.4.3). Catalysed by adenylate kinase: Ak1 (123708592), Ak2 (123714152); adenylate kinase: Ak6 (123714094). Alternatively: Nucleoside triphosphate + AMP <=> NDP + ADP (R00333, EC 2.7.4.10). Catalysed by nucleoside-triphosphate--adenylate kinase: Ak3 (123706852).
Step 4: ADP <=> ATP. ATP + NDP <=> ADP + Nucleoside triphosphate (R00331, EC 2.7.4.6). Catalysed by nucleoside-diphosphate kinase: awd, 123712819, nmdyn-D7, 123716655.

Inositol phosphate metabolism, PI=> PIP2 => Ins(1,4,5)P3 => Ins(1,3,4,5)P4 (module M00130, complete in this genome)
Step 1: 1-Phosphatidyl-D-myo-inositol <=> 1-Phosphatidyl-1D-myo-inositol 4-phosphate. ATP + 1-Phosphatidyl-D-myo-inositol <=> ADP + 1-Phosphatidyl-1D-myo-inositol 4-phosphate (R03361, EC 2.7.1.67). Catalysed by phosphatidylinositol 4-kinase A: Pi4KIIIalpha (123713028); phosphatidylinositol 4-kinase type 2: Pi4KIIalpha (123710113); phosphatidylinositol 4-kinase B: fwd (123710745).
Step 2: 1-Phosphatidyl-1D-myo-inositol 4-phosphate <=> 1-Phosphatidyl-D-myo-inositol 4,5-bisphosphate. ATP + 1-Phosphatidyl-1D-myo-inositol 4-phosphate <=> ADP + 1-Phosphatidyl-D-myo-inositol 4,5-bisphosphate (R03469, EC 2.7.1.68). Catalysed by 1-phosphatidylinositol-4-phosphate 5-kinase: 123718907.
Step 3: 1-Phosphatidyl-D-myo-inositol 4,5-bisphosphate <=> D-myo-Inositol 1,4,5-trisphosphate. 1-Phosphatidyl-D-myo-inositol 4,5-bisphosphate + H2O <=> D-myo-Inositol 1,4,5-trisphosphate + 1,2-Diacyl-sn-glycerol (R03435, EC 3.1.4.11). Catalysed by phosphatidylinositol phospholipase C, gamma-1: sl (123718383); phosphatidylinositol phospholipase C, beta: norpA (123707048), Plc21C (123718988); phosphatidylinositol phospholipase C, epsilon: 123718025.
Step 4: D-myo-Inositol 1,4,5-trisphosphate <=> 1D-myo-Inositol 1,3,4,5-tetrakisphosphate. ATP + D-myo-Inositol 1,4,5-trisphosphate <=> ADP + 1D-myo-Inositol 1,3,4,5-tetrakisphosphate (R03433, EC 2.7.1.127). Catalysed by 1D-myo-inositol-triphosphate 3-kinase: IP3K2 (123715321), IP3K1 (123719427).

Glycosaminoglycan biosynthesis, linkage tetrasaccharide (module M00057, complete in this genome)
Step 1: [Protein]-L-serine <=> (Xyl)1 (Ser)1. UDP-D-xylose + [Protein]-L-serine <=> UDP + G00154 (R05925, EC 2.4.2.26). Catalysed by protein xylosyltransferase: oxt (123707955).
Step 2: (Xyl)1 (Ser)1 <=> (Gal)1 (Xyl)1 (Ser)1. UDP-D-galactose + G00154 <=> UDP + G00155 (R05926, EC 2.4.1.133). Catalysed by xylosylprotein 4-beta-galactosyltransferase: 123707534.
Step 3: (Gal)1 (Xyl)1 (Ser)1 <=> (Gal)2 (Xyl)1 (Ser)1. UDP-D-galactose + G00155 <=> UDP + G00156 (R05927, EC 2.4.1.134). Catalysed by galactosylxylosylprotein 3-beta-galactosyltransferase: beta3GalTII (123717655).
Step 4: (Gal)2 (Xyl)1 (Ser)1 <=> (Gal)2 (GlcA)1 (Xyl)1 (Ser)1. UDP-D-glucuronate + G00156 <=> UDP + G00157 (R05928, EC 2.4.1.135). Catalysed by galactosylgalactosylxylosylprotein 3-beta-glucuronosyltransferase 3: GlcAT-I (123715315).

Glycine cleavage system (module M00621, complete in this genome)
Step 1: Glycine + Lipoylprotein <=> [Protein]-S8-aminomethyldihydrolipoyllysine + CO2 (R03425, EC 1.4.4.2). Catalysed by glycine cleavage system P protein (glycine dehydrogenase): 123707356.
Step 2: [Protein]-S8-aminomethyldihydrolipoyllysine + Tetrahydrofolate <=> Dihydrolipoylprotein + 5,10-Methylenetetrahydrofolate + Ammonia (R04125, EC 2.1.2.10). Catalysed by glycine cleavage system T protein (aminomethyltransferase): 123710135.
Step 3: Dihydrolipoylprotein <=> Lipoylprotein. Dihydrolipoylprotein + NAD+ <=> Lipoylprotein + NADH + H+ (R03815, EC 1.8.1.4). Catalysed by dihydrolipoyl dehydrogenase: DLDH.
Step 4: From the substrate of step 2: Glycine + Tetrahydrofolate <=> Ammonia + 5,10-Methylenetetrahydrofolate. Glycine + Tetrahydrofolate + NAD+ <=> 5,10-Methylenetetrahydrofolate + Ammonia + CO2 + NADH + H+ (R01221, EC 1.4.1.27). Catalysed by glycine cleavage system P protein (glycine dehydrogenase): 123707356; dihydrolipoyl dehydrogenase: DLDH; glycine cleavage system T protein (aminomethyltransferase): 123710135; glycine cleavage system H protein: ppl (123710491), 123718964.

Galactose degradation, Leloir pathway, galactose => alpha-D-glucose-1P (module M00632, complete in this genome)
Step 1: D-Galactose <=> alpha-D-Galactose (R10619, EC 5.1.3.3). Catalysed by aldose 1-epimerase: 123711667.
Step 2: alpha-D-Galactose <=> alpha-D-Galactose 1-phosphate. ATP + alpha-D-Galactose <=> ADP + alpha-D-Galactose 1-phosphate (R01092, EC 2.7.1.6). Catalysed by galactokinase: 123711827.
Step 3: alpha-D-Galactose 1-phosphate + UDP-glucose <=> UDP-alpha-D-galactose + D-Glucose 1-phosphate. UDP-glucose + alpha-D-Galactose 1-phosphate <=> D-Glucose 1-phosphate + UDP-alpha-D-galactose (R00955, EC 2.7.7.12). Catalysed by UDPglucose--hexose-1-phosphate uridylyltransferase: Galt (123720798).
Step 4: UDP-alpha-D-galactose <=> UDP-glucose. UDP-glucose <=> UDP-alpha-D-galactose (R00291, EC 5.1.3.2). Catalysed by UDP-glucose 4-epimerase: 123713786, Gale (123714362).

Fatty acid biosynthesis, initiation (module M00082, complete in this genome)
Step 1: Acetyl-CoA <=> Malonyl-CoA. ATP + Acetyl-CoA + HCO3- <=> ADP + Orthophosphate + Malonyl-CoA (R00742, EC 6.4.1.2). Catalysed by acetyl-CoA carboxylase / biotin carboxylase 1: ACC (123717506).
Step 2: Malonyl-CoA <=> Malonyl-[acyl-carrier protein]. Malonyl-CoA + Acyl-carrier protein <=> CoA + Malonyl-[acyl-carrier protein] (R01626, EC 2.3.1.39, 2.3.1.85). Catalysed by [acyl-carrier-protein] S-malonyltransferase: beg (123714585); fatty acid synthase, animal type: 123709303, FASN1, FASN3, 123712768, 123712770.
Step 3: From the substrate of step 1: Acetyl-CoA <=> Acetyl-[acyl-carrier protein]. Acetyl-CoA + Acyl-carrier protein <=> CoA + Acetyl-[acyl-carrier protein] (R01624, EC 2.3.1.85). Catalysed by fatty acid synthase, animal type: 123709303, FASN1, FASN3, 123712768, 123712770.
Step 4: Acetyl-[acyl-carrier protein] + Malonyl-[acyl-carrier protein] <=> Acetoacetyl-[acp]. Reaction R04355 (123709303, FASN1, FASN3, 123712768, 123712770, 123720887), as in step 1 of module M00083.

Triacylglycerol biosynthesis (module M00089, complete in this genome)
Step 1: sn-Glycerol 3-phosphate <=> 1-Acyl-sn-glycerol 3-phosphate. sn-Glycerol 3-phosphate + Acyl-CoA <=> 1-Acyl-sn-glycerol 3-phosphate + CoA (R00851, EC 2.3.1.15). Catalysed by glycerol-3-phosphate O-acyltransferase 1/2: mino (123708472); glycerol-3-phosphate O-acyltransferase 3/4: Gpat4 (123718236).
Step 2: 1-Acyl-sn-glycerol 3-phosphate <=> Phosphatidate. Phosphatidate + CoA <=> 1-Acyl-sn-glycerol 3-phosphate + Acyl-CoA (R02241, EC 2.3.1.51). Catalysed by lysophosphatidate acyltransferase: Agpat1 (123706678), 123707178, 123707179; lysophospholipid acyltransferase 1/2: oys (123715014); lysophosphatidic acid acyltransferase / lysophosphatidylinositol acyltransferase: 123709105.
Step 3: Phosphatidate <=> 1,2-Diacyl-sn-glycerol. Phosphatidate + H2O <=> 1,2-Diacyl-sn-glycerol + Orthophosphate (R02239, EC 3.1.3.4). Catalysed by phospholipid phosphatase: 123715425, 123716194, 123716319, 123716550; phosphatidate phosphatase LPIN: Lpin (123716628).
Step 4: 1,2-Diacyl-sn-glycerol <=> Triacylglycerol. Triacylglycerol + CoA <=> 1,2-Diacyl-sn-glycerol + Acyl-CoA (R02251, EC 2.3.1.20). Catalysed by diacylglycerol O-acyltransferase 1: mdy (123711790).

UDP-GlcNAc biosynthesis, eukaryotes, Fru-6P => UDP-GlcNAc (module M00892, complete in this genome)
Step 1: D-Fructose 6-phosphate <=> D-Glucosamine 6-phosphate. L-Glutamine + D-Fructose 6-phosphate <=> L-Glutamate + D-Glucosamine 6-phosphate (R00768, EC 2.6.1.16). Catalysed by glutamine---fructose-6-phosphate transaminase (isomerizing): 123717791.
Step 2: D-Glucosamine 6-phosphate <=> N-Acetyl-D-glucosamine 6-phosphate. Acetyl-CoA + D-Glucosamine 6-phosphate <=> CoA + N-Acetyl-D-glucosamine 6-phosphate (R02058, EC 2.3.1.4). Catalysed by glucosamine-phosphate N-acetyltransferase: Gnpnat (123716303).
Step 3: N-Acetyl-D-glucosamine 6-phosphate <=> N-Acetyl-alpha-D-glucosamine 1-phosphate (R08193, EC 5.4.2.3). Catalysed by phosphoacetylglucosamine mutase: nst (123720230).
Step 4: N-Acetyl-alpha-D-glucosamine 1-phosphate <=> UDP-N-acetyl-alpha-D-glucosamine. UTP + N-Acetyl-alpha-D-glucosamine 1-phosphate <=> Diphosphate + UDP-N-acetyl-alpha-D-glucosamine (R00416, EC 2.7.7.23). Catalysed by UDP-N-acetylglucosamine/UDP-N-acetylgalactosamine diphosphorylase: mmy (123715408).

Proline metabolism (module M00972, complete in this genome)
Step 1: L-Ornithine <=> L-Glutamate 5-semialdehyde. L-Ornithine + 2-Oxoglutarate <=> L-Glutamate 5-semialdehyde + L-Glutamate (R00667, EC 2.6.1.13). Catalysed by ornithine--oxo-acid transaminase: Oat (123715933).
Step 2: L-Glutamate 5-semialdehyde <=> (S)-1-Pyrroline-5-carboxylate. L-Glutamate 5-semialdehyde <=> (S)-1-Pyrroline-5-carboxylate + H2O (R03314). Non-enzymatic.
Step 3: (S)-1-Pyrroline-5-carboxylate <=> L-Proline. L-Proline + NAD+ <=> (S)-1-Pyrroline-5-carboxylate + NADH + H+ (R01248, EC 1.5.1.2). Catalysed by pyrroline-5-carboxylate reductase: P5cr (123714303), P5cr-2 (123714980). Alternatively: L-Proline + NADP+ <=> (S)-1-Pyrroline-5-carboxylate + NADPH + H+ (R01251, EC 1.5.1.2). Catalysed by pyrroline-5-carboxylate reductase: P5cr, P5cr-2.
Step 4: L-Proline <=> (S)-1-Pyrroline-5-carboxylate. L-Proline + Quinone <=> (S)-1-Pyrroline-5-carboxylate + Hydroquinone (R01253, EC 1.5.5.2). Catalysed by proline dehydrogenase: slgA (123709447).

Serine biosynthesis, glycerate-3P => serine (module M00020, complete in this genome)
Step 1: 3-Phospho-D-glycerate <=> 3-Phosphonooxypyruvate. 3-Phospho-D-glycerate + NAD+ <=> 3-Phosphonooxypyruvate + NADH + H+ (R01513, EC 1.1.1.95). Catalysed by D-3-phosphoglycerate dehydrogenase / 2-oxoglutarate reductase: 123718899.
Step 2: 3-Phosphonooxypyruvate <=> O-Phospho-L-serine. O-Phospho-L-serine + 2-Oxoglutarate <=> 3-Phosphonooxypyruvate + L-Glutamate (R04173, EC 2.6.1.52). Catalysed by phosphoserine aminotransferase: Psat1 (123710572).
Step 3: O-Phospho-L-serine <=> L-Serine. O-Phospho-L-serine + H2O <=> L-Serine + Orthophosphate (R00582, EC 3.1.3.3). Catalysed by phosphoserine phosphatase: aay (123709349).

GABA (gamma-Aminobutyrate) shunt (module M00027, complete in this genome)
Step 1: L-Glutamate <=> 4-Aminobutanoate. L-Glutamate <=> 4-Aminobutanoate + CO2 (R00261, EC 4.1.1.15). Catalysed by glutamate decarboxylase: Gad1 (123717583).
Step 2: 4-Aminobutanoate <=> Succinate semialdehyde. 4-Aminobutanoate + 2-Oxoglutarate <=> Succinate semialdehyde + L-Glutamate (R01648, EC 2.6.1.19). Catalysed by 4-aminobutyrate aminotransferase / (S)-3-amino-2-methylpropionate transaminase: Gabat (123710576).
Step 3: Succinate semialdehyde <=> Succinate. Succinate semialdehyde + NAD+ + H2O <=> Succinate + NADH + H+ (R00713, EC 1.2.1.24). Catalysed by succinate-semialdehyde dehydrogenase: Ssadh (123713675).

C10-C20 isoprenoid biosynthesis, non-plant eukaryotes (module M00367, complete in this genome)
Step 1: Dimethylallyl diphosphate + Isopentenyl diphosphate <=> Geranyl diphosphate. Dimethylallyl diphosphate + Isopentenyl diphosphate <=> Diphosphate + Geranyl diphosphate (R01658, EC 2.5.1.1). Catalysed by farnesyl diphosphate synthase: Fps (123712894), 123712895; geranylgeranyl diphosphate synthase, type III: 123707406, 123710424, qm (123710973), 123720328.
Step 2: Geranyl diphosphate + Isopentenyl diphosphate <=> trans,trans-Farnesyl diphosphate. Geranyl diphosphate + Isopentenyl diphosphate <=> Diphosphate + trans,trans-Farnesyl diphosphate (R02003, EC 2.5.1.10). Catalysed by farnesyl diphosphate synthase: Fps, 123712895; geranylgeranyl diphosphate synthase, type III: 123707406, 123710424, qm, 123720328.
Step 3: trans,trans-Farnesyl diphosphate + Isopentenyl diphosphate <=> Geranylgeranyl diphosphate. trans,trans-Farnesyl diphosphate + Isopentenyl diphosphate <=> Diphosphate + Geranylgeranyl diphosphate (R02061, EC 2.5.1.29). Catalysed by geranylgeranyl diphosphate synthase, type III: 123707406, 123710424, qm, 123720328.

Glycosaminoglycan biosynthesis, heparan sulfate backbone (module M00059, complete in this genome)
Step 1: (Gal)2 (GlcA)1 (Xyl)1 (Ser)1 <=> (Gal)2 (GlcA)1 (GlcNAc)1 (Xyl)1 (Ser)1. UDP-N-acetyl-D-glucosamine + G00157 <=> UDP + G00162 (R05930, EC 2.4.1.223). Catalysed by alpha-1,4-N-acetylglucosaminyltransferase EXTL3: botv (123717819).
Step 2: (Gal)2 (GlcA)1 (GlcNAc)1 (Xyl)1 (Ser)1 <=> (Gal)2 (GlcA)2 (GlcNAc)1 (Xyl)1 (Ser)1. UDP-D-glucuronate + G00162 <=> UDP + G00163 (R05935, EC 2.4.1.225). Catalysed by glucuronyl/N-acetylglucosaminyl transferase EXT1: ttv (123716512); glucuronyl/N-acetylglucosaminyl transferase EXT2: sotv (123713481).
Step 3: (Gal)2 (GlcA)2 (GlcNAc)1 (Xyl)1 (Ser)1 <=> (Gal)2 (GlcA)2 (GlcNAc)2 (Xyl)1 (Ser)1. UDP-N-acetyl-D-glucosamine + G00163 <=> UDP + G00164 (R05936, EC 2.4.1.224). Catalysed by alpha-1,4-N-acetylglucosaminyltransferase EXTL3: botv.

Proline biosynthesis, glutamate => proline (module M00015, complete in this genome)
Step 1: L-Glutamate <=> L-Glutamyl 5-phosphate. ATP + L-Glutamate <=> ADP + L-Glutamyl 5-phosphate (R00239, EC 2.7.2.11). Catalysed by delta-1-pyrroline-5-carboxylate synthetase: P5CS (123712939).
Step 2: L-Glutamyl 5-phosphate <=> L-Glutamate 5-semialdehyde. L-Glutamate 5-semialdehyde + Orthophosphate + NADP+ <=> L-Glutamyl 5-phosphate + NADPH + H+ (R03313, EC 1.2.1.41). Catalysed by delta-1-pyrroline-5-carboxylate synthetase: P5CS.
Step 3: L-Glutamate 5-semialdehyde <=> (S)-1-Pyrroline-5-carboxylate. L-Glutamate 5-semialdehyde <=> (S)-1-Pyrroline-5-carboxylate + H2O (R03314). Non-enzymatic.
Step 4: (S)-1-Pyrroline-5-carboxylate <=> L-Proline. Reaction R01251 (P5cr, P5cr-2), as in step 3 of module M00972.

Acylglycerol degradation (module M00098, complete in this genome)
Step 1: Triacylglycerol <=> 1,2-Diacyl-sn-glycerol. Triacylglycerol + H2O <=> 1,2-Diacyl-sn-glycerol + Fatty acid (R02250, EC 3.1.1.3). Catalysed by pancreatic triacylglycerol lipase: 123707056, 123708039.
Step 2: 1,2-Diacyl-sn-glycerol <=> 1-Acylglycerol. 1,2-Diacyl-sn-glycerol + H2O <=> 1-Acylglycerol + Fatty acid (R02687, EC 3.1.1.3). Catalysed by pancreatic triacylglycerol lipase: 123707056, 123708039.
Step 3: 1-Acylglycerol <=> Glycerol. 1-Acylglycerol + H2O <=> Glycerol + Fatty acid (R01351, EC 3.1.1.23). Catalysed by abhydrolase domain-containing protein 16A: 123718735.

UDP-Glc biosynthesis, Glc => UDP-Glc (module M00549, complete in this genome)
Step 1: alpha-D-Glucose <=> alpha-D-Glucose 6-phosphate. Reaction R01786 (123710807, Hex-A, 123719054), as in step 1 of module M00001.
Step 2: alpha-D-Glucose 6-phosphate <=> D-Glucose 1-phosphate. D-Glucose 1-phosphate <=> alpha-D-Glucose 6-phosphate (R00959, EC 5.4.2.2). Catalysed by phosphoglucomutase: Pgm1 (123713384); phosphoglucomutase / phosphopentomutase: Pgm2a (123708730).
Step 3: D-Glucose 1-phosphate <=> UDP-glucose. UTP + D-Glucose 1-phosphate <=> Diphosphate + UDP-glucose (R00289, EC 2.7.7.9). Catalysed by UTP--glucose-1-phosphate uridylyltransferase: UGP (123710445).

Phosphatidylcholine (PC) biosynthesis, choline => PC (module M00090, complete in this genome)
Step 1: Choline <=> Choline phosphate. ATP + Choline <=> ADP + Choline phosphate (R01021, EC 2.7.1.32). Catalysed by choline/ethanolamine kinase: 123717383.
Step 2: Choline phosphate <=> CDP-choline. CTP + Choline phosphate <=> Diphosphate + CDP-choline (R01890, EC 2.7.7.15). Catalysed by choline-phosphate cytidylyltransferase: 123717736.
Step 3: CDP-choline <=> Phosphatidylcholine. CDP-choline + 1,2-Diacyl-sn-glycerol <=> CMP + Phosphatidylcholine (R01321, EC 2.7.8.2). Catalysed by choline/ethanolamine phosphotransferase: bbc (123711690).

Phosphatidylethanolamine (PE) biosynthesis, ethanolamine => PE (module M00092, complete in this genome)
Step 1: Ethanolamine <=> Ethanolamine phosphate. ATP + Ethanolamine <=> ADP + Ethanolamine phosphate (R01468, EC 2.7.1.82). Catalysed by ethanolamine kinase: eas (123715416); choline/ethanolamine kinase: 123717383.
Step 2: Ethanolamine phosphate <=> CDP-ethanolamine. CTP + Ethanolamine phosphate <=> Diphosphate + CDP-ethanolamine (R02038, EC 2.7.7.14). Catalysed by ethanolamine-phosphate cytidylyltransferase: Pect (123715504).
Step 3: CDP-ethanolamine <=> Phosphatidylethanolamine. CDP-ethanolamine + 1,2-Diacyl-sn-glycerol <=> CMP + Phosphatidylethanolamine (R02057, EC 2.7.8.1). Catalysed by ethanolaminephosphotransferase: 123706764, 123714106, 123720720; choline/ethanolamine phosphotransferase: bbc.

Arginine biosynthesis, ornithine => arginine (module M00844, complete in this genome)
Step 1: Carbamoyl phosphate + L-Ornithine <=> L-Citrulline. Carbamoyl phosphate + L-Ornithine <=> Orthophosphate + L-Citrulline (R01398, EC 2.1.3.3). Catalysed by ornithine carbamoyltransferase: 123711293.
Step 2: L-Citrulline + L-Aspartate <=> N-(L-Arginino)succinate. ATP + L-Citrulline + L-Aspartate <=> AMP + Diphosphate + N-(L-Arginino)succinate (R01954, EC 6.3.4.5). Catalysed by argininosuccinate synthase: Ass (123707546).
Step 3: N-(L-Arginino)succinate <=> L-Arginine + Fumarate. N-(L-Arginino)succinate <=> Fumarate + L-Arginine (R01086, EC 4.3.2.1). Catalysed by argininosuccinate lyase: Argl (123711093).

Lipoic acid biosynthesis, animals and bacteria, octanoyl-ACP => dihydrolipoyl-H => dihydrolipoyl-E2 (module M00883, complete in this genome)
Step 1: Octanoyl-[acp] <=> [Glycine cleavage system H]-N6-octanoyl-L-lysine. Octanoyl-[acp] + Glycine cleavage system H <=> [Glycine cleavage system H]-N6-octanoyl-L-lysine + Acyl-carrier protein (R12428, EC 2.3.1.181). Catalysed by lipoyl(octanoyl) transferase 2: Lipt2 (123707536).
Step 2: [Glycine cleavage system H]-N6-octanoyl-L-lysine <=> Dihydrolipoylprotein. [Glycine cleavage system H]-N6-octanoyl-L-lysine + [Fe-S] cluster scaffold protein carrying a [4Fe-4S]2+ cluster + 2 S-Adenosyl-L-methionine + 2 Reduced [2Fe-2S] ferredoxin + 8 H+ <=> Dihydrolipoylprotein + [Fe-S] cluster scaffold protein + 2 Hydrogen sulfide + 4 Fe2+ + 2 L-Methionine + 2 5'-Deoxyadenosine + 2 Oxidized [2Fe-2S] ferredoxin (R12424, EC 2.8.1.8). Catalysed by lipoyl synthase: Las (123712504).
Step 3: Dihydrolipoylprotein <=> Enzyme N6-(dihydrolipoyl)lysine. Dihydrolipoylprotein + Lipoyl-carrier protein E2 <=> Glycine cleavage system H + Enzyme N6-(dihydrolipoyl)lysine (R12432, EC 2.3.1.204). Catalysed by lipoyltransferase 1: Lipt1 (123716153).

GDP-Man biosynthesis, Man => GDP-Man (module M01015, complete in this genome)
Step 1: D-Mannose <=> D-Mannose 6-phosphate. ATP + D-Mannose <=> ADP + D-Mannose 6-phosphate (R01326, EC 2.7.1.1). Catalysed by hexokinase: 123710807, Hex-A, 123719054.
Step 2: D-Mannose 6-phosphate <=> D-Mannose 1-phosphate (R01818, EC 5.4.2.8). Catalysed by phosphomannomutase: Pmm2 (123712072).
Step 3: D-Mannose 1-phosphate <=> GDP-mannose. GTP + D-Mannose 1-phosphate <=> Diphosphate + GDP-mannose (R00885, EC 2.7.7.13). Catalysed by mannose-1-phosphate guanylyltransferase: Gmppb (123710130), Gmppa (123714626).

Polyamine biosynthesis, arginine => ornithine => putrescine (module M00134, complete in this genome)
Step 1: L-Arginine <=> L-Ornithine. L-Arginine + H2O <=> L-Ornithine + Urea (R00551, EC 3.5.3.1). Catalysed by arginase: arg (123707105).
Step 2: L-Ornithine <=> Putrescine. L-Ornithine <=> Putrescine + CO2 (R00670, EC 4.1.1.17). Catalysed by ornithine decarboxylase: 123706700, 123707190.

Glutathione biosynthesis, glutamate => glutathione (module M00118, complete in this genome)
Step 1: L-Glutamate <=> gamma-L-Glutamyl-L-cysteine. ATP + L-Glutamate + L-Cysteine <=> ADP + Orthophosphate + gamma-L-Glutamyl-L-cysteine (R00894, EC 6.3.2.2). Catalysed by glutamate---cysteine ligase catalytic subunit: Gclc (123717637); glutamate---cysteine ligase regulatory subunit: Gclm (123714344).
Step 2: gamma-L-Glutamyl-L-cysteine <=> Glutathione. ATP + gamma-L-Glutamyl-L-cysteine + Glycine <=> ADP + Orthophosphate + Glutathione (R00497, EC 6.3.2.3). Catalysed by glutathione synthase: 123706748.

Glycogen degradation, glycogen => glucose-6P (module M00855, complete in this genome)
Step 1: Starch <=> D-Glucose 1-phosphate. Starch + Orthophosphate <=> Amylose + D-Glucose 1-phosphate (R02111, EC 2.4.1.1). Catalysed by glycogen phosphorylase: Glyp (123714062); glycogen debranching enzyme: 123712640.
Step 2: D-Glucose 1-phosphate <=> D-Glucose 6-phosphate (R08639, EC 5.4.2.2). Catalysed by phosphoglucomutase: Pgm1.

GDP-L-Fuc biosynthesis, GDP-Man => GDP-L-Fuc (module M01016, complete in this genome)
Step 1: GDP-mannose <=> GDP-4-dehydro-6-deoxy-D-mannose. GDP-mannose <=> GDP-4-dehydro-6-deoxy-D-mannose + H2O (R00888, EC 4.2.1.47). Catalysed by GDPmannose 4,6-dehydratase: Gmd (123716475).
Step 2: GDP-4-dehydro-6-deoxy-D-mannose <=> GDP-L-fucose. GDP-L-fucose + NADP+ <=> GDP-4-dehydro-6-deoxy-D-mannose + NADPH + H+ (R05692, EC 1.1.1.271). Catalysed by GDP-L-fucose synthase: Gmer (123712431).

N-glycan precursor biosynthesis (module M00055, partly present)
Step 1: Dolichyl phosphate <=> N-Acetyl-D-glucosaminyldiphosphodolichol. UDP-N-acetyl-alpha-D-glucosamine + Dolichyl phosphate <=> UMP + N-Acetyl-D-glucosaminyldiphosphodolichol (R05969, EC 2.7.8.15). Catalysed by UDP-N-acetylglucosamine--dolichyl-phosphate N-acetylglucosaminephosphotransferase: Alg7 (123718670).
Step 2: N-Acetyl-D-glucosaminyldiphosphodolichol <=> N,N'-Chitobiosyldiphosphodolichol. UDP-N-acetyl-D-glucosamine + N-Acetyl-D-glucosaminyldiphosphodolichol <=> UDP + N,N'-Chitobiosyldiphosphodolichol (R05970, EC 2.4.1.141). Catalysed by beta-1,4-N-acetylglucosaminyltransferase: Alg14 (123708747).
